AGORA2 Staphylococcus epidermidis W23144: Propanoate metabolism
Organism: Staphylococcus epidermidis W23144
11 reactions and 18 genes.

- 2-Hydroxybutyrate + Nicotinamide adenine dinucleotide ⇌ 2-Oxobutanoate + proton + Nicotinamide adenine dinucleotide - reduced in the cytosol. 2-Hydroxybutyrate:NAD+ Oxidoreductase (EC 1.1.1.27), encoded by WP_002490664.1 or HMPREF0791_RS04870.
- 2-Oxobutanoate + Coenzyme A → Formate + Propanoyl-CoA in the cytosol. 2-Oxobutanoate formate lyase (EC 2.3.1.54), encoded by HMPREF0791_RS05755.
- choloyl-CoA(4-) + Propanoyl-CoA ⇌ 3alpha,7alpha,12alpha-trihydroxy-24-oxo-5beta-cholestan-26-oyl-CoA(4-) + Coenzyme A in the cytosol. Propanoyl-CoA:acetyl-CoA C-acyltransferase, encoded by HMPREF0791_RS10640.
- hydrogenphosphate + Propanoyl-CoA → Coenzyme A + Propanoyl phosphate in the cytosol. Phosphate acetyltransferase (EC 2.3.1.8), encoded by WP_002445772.1 or HMPREF0791_RS11740.
- ADP + Propanoyl phosphate ⇌ ATP + Propionate in the cytosol. Propionate kinase (EC 2.7.2.1), encoded by HMPREF0791_RS06740 or WP_002446672.1.
- (S)-methylmalonyl-CoA(5-) + Pyruvate ⇌ Oxaloacetate + Propanoyl-CoA in the cytosol. S 2 Methyl 3 oxopropanoyl CoA pyruvate carboxyltransferase, encoded by EQW00_RS08240 [WP_001830068.1] or HMPREF0791_RS09135.
- Malonyl-CoA + Pyruvate ⇌ Acetyl-CoA + Oxaloacetate in the cytosol. Malonyl CoA pyruvate carboxytransferase, encoded by EQW00_RS08240 [WP_001830068.1] or HMPREF0791_RS09135.
- Acetoacetate + ATP + Coenzyme A → Acetoacetyl-CoA + AMP + Diphosphate in the cytosol. Acetoacetyl Coenzyme A:Acetate Coa-Transferase (EC 6.2.1.16), encoded by unknown gene and (WP_002445759.1 or HMPREF0791_RS05625 or HMPREF0791_RS11815).
- ATP + proton + Isobutyrate, 2-Methylpropanoate ⇌ 2-Methylpropanoyl phosphate + ADP in the cytosol. ATP:branched-chain-fatty-acid 1-phosphotransferase, encoded by WP_002486101.1 or WP_002446347.1.
- Water + (S)-methylmalonyl-CoA(5-) ⇌ Methylmalonate + Coenzyme A + proton in the cytosol. (S)-Methylmalonyl-CoA hydrolase, encoded by HMPREF0791_RS02790.
- Coenzyme A + 3-oxopropanoate + Nicotinamide adenine dinucleotide phosphate ⇌ proton + Malonyl-CoA + Nicotinamide adenine dinucleotide phosphate - reduced in the cytosol. 3-Oxopropanoate:NADP+ oxidoreductase (decarboxylating, CoA-acetylating), encoded by WP_002446405.1 or HMPREF0791_RS08215.

Genes: WP_002490664.1, HMPREF0791_RS04870, WP_002445759.1, HMPREF0791_RS05625, HMPREF0791_RS11815, WP_002486101.1, WP_002446347.1, EQW00_RS08240, HMPREF0791_RS09135, HMPREF0791_RS02790, WP_002446405.1, HMPREF0791_RS08215, HMPREF0791_RS05755, HMPREF0791_RS06740, WP_002446672.1, HMPREF0791_RS10640, WP_002445772.1, HMPREF0791_RS11740